Streptomycin biosynthesis in an organism or community that the file does not name
Subsystem of Model Exported from COBRA Toolbox (ssbio/c_trachomatis), a genome-scale metabolic model of an organism or community that the file does not name. It holds 4 reactions.
The model file names no subsystems; reactions are grouped by the subsystem or pathway that their identifiers have in BiGG, VMH, KEGG or MetaCyc, so a group may be only a fragment of its pathway.

1. dTTP:alpha-D-glucose-1-phosphate thymidylyltransferase (rxn01675_c0), EC 2.7.7.24
   Glucose-1-phosphate + TTP → PPi + dTDPglucose  (cytosol)
   Genes: unknown gene

2. dTDPglucose 4,6-hydro-lyase (rxn01997_c0), EC 4.2.1.46
   dTDPglucose → H2O + dTDP-4-oxo-6-deoxy-D-glucose  (cytosol)
   Genes: unknown gene

3. dTDP-4-dehydro-6-deoxy-D-glucose 3,5-epimerase (rxn02000_c0), EC 5.1.3.13
   dTDP-4-oxo-6-deoxy-D-glucose → dTDP-4-oxo-L-rhamnose  (cytosol)
   Genes: unknown gene

4. dTDP-6-deoxy-L-mannose:NADP+ 4-oxidoreductase (rxn02003_c0), EC 1.1.1.133
   NADPH + H+ + dTDP-4-oxo-L-rhamnose → NADP + dTDP-rhamnose  (cytosol)
   Genes: unknown gene